One subsystem of AGORA2 Escherichia coli 5 0588, a genome-scale metabolic model of Escherichia coli 5 0588, version 2.01: 9 reactions and 11 genes.

reaction | equation | compartment | EC | gene rule | PMID
Ferrochelatase, Cytosol | Fe2+ + Protoporphyrin => 2 H+ + Protoheme | cytosol | - | EC50588_RS02445 | -
Heme O synthase | Farnesyl diphosphate + H2O + Protoheme => Heme O + Diphosphate | cytosol | 2.5.1.- | EC50588_RS02670 | -
glutamate-1-semialdehyde aminotransferase | L-Glutamate 1-semialdehyde <=> 5-Amino-4-oxopentanoate | cytosol | 5.4.3.8 | EC50588_RS03925 | -
Porphobilinogen Synthase | 2 5-Amino-4-oxopentanoate => 2 H2O + H+ + Porphobilinogen | cytosol | 4.2.1.24 | EC50588_RS02960 | -
Hydroxymethylbilane Synthase | H2O + 4 Porphobilinogen => Hydroxymethylbilane + 4 Ammonium | cytosol | 2.5.1.61, 4.3.1.8 | EC50588_RS07740 | -
Uroporphyrinogen-Iii Synthase | Hydroxymethylbilane => H2O + Uroporphyrinogen III | cytosol | 4.2.1.75 | (WP_000026074.1 or EC50588_RS07745) or (EC50588_RS03115 or WP_001275861.1) | -
Uroporphyrinogen Decarboxylase (Uroporphyrinogen Iii) | 4 H+ + Uroporphyrinogen III => 4 CO2 + Coproporphyrinogen III | cytosol | 4.1.1.37 | EC50588_RS06755 | -
Coproporphyrinogen Oxidase (O2 Required) | Coproporphyrinogen III + 2 H+ + O2 => 2 CO2 + 2 H2O + Protoporphyrinogen IX | cytosol | 1.3.3.3 | EC50588_RS14340 | -
uroporphyrinogen decarboxylase (uroporphyrinogen I) | UroporphyrinogenI + 4 H+ => 4 CO2 + Coproporphyrinogen I | cytosol | 4.1.1.37 | EC50588_RS06755 | -

Subsystem: Heme synthesis